Ecoli_WT_Glc_Reduced.xml (lasillje/MSC-Thermo): Reactions with no subsystem
Organism: an organism or community that the file does not name
316 reactions.

- ala-L c ⇌ ala-D c in the cytosol. R_ALAR, no gene assigned.
- 13.8597 M_10fthf [cytosol] + 0.166667 M_2kmb [cytosol] + 6.57143 M_2obut [cytosol] + 11.906 M_accoa [cytosol] + 4.999 M_actACP [cytosol] + 1.31429 ala-D c [cytosol] + 12.2762 ala-L c [cytosol] + 6.69048 arg-L c [cytosol] + 5.45238 asn-L c [cytosol] + 17.1707 asp-L c [cytosol] + 8.41905 M_aspsa [cytosol] + 1389.05 M_atp [cytosol] + 11.098 M_charge [cytosol] + 4.0014 M_ctp [cytosol] + 5.54902 cys-L c [cytosol] + 0.588095 M_datp [cytosol] + 0.604762 M_dctp [cytosol] + 0.604762 M_dgtp [cytosol] + 0.065 M_dhap [cytosol] + 0.588095 M_dttp [cytosol] + 0.588095 M_dump [cytosol] + 9.78571 M_e4p [cytosol] + 11.7169 M_fgam [cytosol] + 1.71429 M_gam6p [cytosol] + 34.0052 gln-L c [cytosol] + 14.5472 glu-L c [cytosol] + 25.574 M_gly [cytosol] + 3.66667 M_glycogen [cytosol] + 11.5731 M_gtp [cytosol] + 1353.01 M_h2o [cytosol] + 3.47619 hom-L c [cytosol] + 0.065 M_iasp [cytosol] + 31.6965 M_malACP [cytosol] + 5.25617 M_mlthf [cytosol] + 0.2 M_myrsACP [cytosol] + 14.1702 M_nad [cytosol] + 132.225 M_nadph [cytosol] + 7.50238 M_orot [cytosol] + 0.0540714 M_peEC [cytosol] + 21.2286 M_pep [cytosol] + 0.0171905 M_pgEC [cytosol] + 5 pro-L c [cytosol] + 22.7128 M_prpp [cytosol] + 0.0012381 M_psEC [cytosol] + M_ptrc [cytosol] + 48.5647 M_pyr [cytosol] + 1.00048 ru5p-D c [cytosol] + 0.6 M_s7p [cytosol] + 4.88095 ser-L c [cytosol] + 11.8953 M_succoa [cytosol] + 5.7381 thr-L c [cytosol] + 5.54902 M_trdrd [cytosol] + 1.28571 trp-L c [cytosol] + 0.471429 M_udpg [cytosol] + 4.95238 M_utp [cytosol] + 9.57143 val-L c [cytosol] → 0.008 M_12dgrEC [cytosol] + 1.28571 M_3ig3p [cytosol] + 9.57143 M_3mob [cytosol] + 32.8965 M_ACP [cytosol] + 0.4 M_ac [cytosol] + 0.166667 M_ade [cytosol] + 1375.59 M_adp [cytosol] + 34.8 M_akg [cytosol] + 6.7171 M_amp [cytosol] + 0.4 M_cdp [cytosol] + 11.098 M_charge [extracellular space] + 0.601405 M_cmp [cytosol] + 80.5988 M_co2tot [cytosol] + 23.8013 M_coa [cytosol] + 0.166667 M_dkmpp [cytosol] + 0.588095 M_dtmp [cytosol] + 1.19119 M_for [cytosol] + 11.7169 M_fum [cytosol] + 11.7169 M_gar [cytosol] + 5.54902 M_gdp [cytosol] + 0.153571 M_glyc [cytosol] + 1.19048 M_glyclt [cytosol] + 5.54902 M_h2s [cytosol] + 2168.1 M_h [cytosol] + 0.4515 M_hdeACP [cytosol] + 13.8597 M_imp [cytosol] + 14.1179 M_nadh [cytosol] + 132.213 M_nadp [cytosol] + 3.47643 M_nh3 [cytosol] + 0.065 M_nicrnt [cytosol] + 3.225 M_octeACP [cytosol] + 1416.45 M_pi [cytosol] + 22.7199 M_pi [extracellular space] + 53.657 M_ppi [cytosol] + 11.8952 M_succ [cytosol] + 0.3225 M_tdeACP [cytosol] + 19.1159 M_thf [cytosol] + 5.54902 M_trdox [cytosol] + 1.25714 M_udp [cytosol] + 8.35952 M_ump [cytosol]. A5PISO*R ACHBS*R ACLS*R ADCL*R ADCS*R ADMDCr*R ADSK*R ADSL2r*R AGMHE*R AICART*..., no gene assigned.
- 0.02 M_12dgrEC + M_atp ⇌ M_adp + 3 M_h + 0.02 M_paEC in the cytosol. R_DAGKEC, no gene assigned.
- M_ACP + M_accoa + M_atp + M_co2tot + 19 M_h ⇌ M_adp + M_coa + M_malACP + M_pi in the cytosol. ACCOACr*R MCOATA, no gene assigned.
- M_atp + M_coa + M_ppa ⇌ M_adp + M_pi + M_ppcoa in the cytosol. R_ACCOAL, no gene assigned.
- M_accoa + M_atp + glu-L c + M_nadph ⇌ M_acg5sa + M_adp + M_coa + M_nadp + M_pi in the cytosol. ACGK*R ACGS*R AGPR rev, no gene assigned.
- M_acg5sa + glu-L c + M_h2o ⇌ M_ac + M_akg + M_orn in the cytosol. ACODA*R ACOTA rev, no gene assigned.
- M_ac + M_atp + M_coa ⇌ M_accoa + M_adp + M_pi in the cytosol. ACKr*R PTAr rev, no gene assigned.
- M_acald + M_coa + M_nad ⇌ M_accoa + M_h + M_nadh in the cytosol. R_ACALDi, no gene assigned.
- M_ACP + M_accoa + 20 M_h ⇌ M_acACP + M_coa in the cytosol. R_ACOATA, no gene assigned.
- M_acACP + M_h2o + M_malACP ⇌ M_ACP + M_actACP + M_co2tot + 20 M_h in the cytosol. R_KAS14, no gene assigned.
- M_ACP + M_atp + 19.1105 M_h + M_ttdca ⇌ M_amp + M_myrsACP + M_ppi in the cytosol. R_AACPS1, no gene assigned.
- 12.4 M_ACP + 12.4 M_atp + 236.971 M_h + 1.4 M_hdcea + 10 M_ocdcea + M_ttdcea ⇌ 12.4 M_amp + 1.4 M_hdeACP + 10 M_octeACP + 12.4 M_ppi + M_tdeACP in the cytosol. AACPS2*R AACPS4*R AACPS5, no gene assigned.
- M_ACP + M_atp + 19.1105 M_h + M_hdca ⇌ M_amp + M_palmACP + M_ppi in the cytosol. R_AACPS3, no gene assigned.
- M_ac + M_atp + M_coa ⇌ M_accoa + M_amp + 0.88946 M_h + M_ppi in the cytosol. R_ACS, no gene assigned.
- M_accoa + M_h2o + M_oaa ⇌ M_cit + M_coa + M_h in the cytosol. R_CS, no gene assigned.
- M_cit ⇌ M_icit in the cytosol. R_ACONT, no gene assigned.
- M_h2o + M_icit + M_nadp ⇌ M_akg + M_co2tot + M_h + M_nadph in the cytosol. R_ICDHyr, no gene assigned.
- M_4abut + M_akg ⇌ glu-L c + M_sucsal in the cytosol. R_ABTA, no gene assigned.
- M_akg + M_h2o + M_nad + M_ptrc ⇌ M_4abut + glu-L c + 2 M_h + M_nadh in the cytosol. ABUTD*R PTRCTA, no gene assigned.
- glu-L c + M_h2o ⇌ M_4abut + M_co2tot in the cytosol. R_GLUDC, no gene assigned.
- M_akg + arg-L c + 5 M_h2o + M_nad + M_succoa ⇌ M_co2tot + M_coa + 2 glu-L c + 2.21589 M_h + M_nadh + 2 M_nh3 + M_succ in the cytosol. AST*R SADH*R SGDS*R SGSAD*R SOTA, no gene assigned.
- M_actACP + 5 M_malACP + 12 M_nadph ⇌ 5 M_ACP + 5 M_co2tot + M_h2o + 88 M_h + M_myrsACP + 12 M_nadp in the cytosol. R_C140SN, no gene assigned.
- M_actACP + 6 M_malACP + 14 M_nadph ⇌ 6 M_ACP + 6 M_co2tot + M_h2o + 106 M_h + 14 M_nadp + M_palmACP in the cytosol. R_C160SN, no gene assigned.
- M_glyc3p + 0.14 M_hdeACP + 0.04 M_myrsACP + M_octeACP + 0.72 M_palmACP + 0.1 M_tdeACP ⇌ 2 M_ACP + 42 M_h + 0.02 M_paEC in the cytosol. R_PASYNEC, no gene assigned.
- M_2dhguln + M_h + M_nadh ⇌ idon-L c + M_nad in the cytosol. R_2DGULRx, no gene assigned.
- M_2dhguln + M_h + M_nadph ⇌ idon-L c + M_nadp in the cytosol. R_2DGULRy, no gene assigned.
- M_5dglcn + M_h + M_nadh ⇌ idon-L c + M_nad in the cytosol. R_IDOND, no gene assigned.
- M_5dglcn + M_h + M_nadph ⇌ idon-L c + M_nadp in the cytosol. R_IDOND2, no gene assigned.
- M_nadh + M_nadp ⇌ M_nad + M_nadph in the cytosol. 2DGLCNRx*R 2DGLCNRy rev, no gene assigned.
- M_acald + M_h2o + M_nad ⇌ M_ac + 2 M_h + M_nadh in the cytosol. R_ALDD2x, no gene assigned.
- M_cit ⇌ M_ac + M_oaa in the cytosol. R_CITL, no gene assigned.
- M_accoa + M_h2s + 0.0339462 M_h + ser-L c ⇌ M_ac + M_coa + cys-L c in the cytosol. CYSS*R SERAT, no gene assigned.
- M_acg5sa + M_h2o ⇌ M_ac + M_glu5sa + 0.11943 M_h in the cytosol. R_NACODA, no gene assigned.
- 2 M_h2o + M_pyr + M_q8 ⇌ M_ac + M_co2tot + M_h + M_q8h2 in the cytosol. R_POX, no gene assigned.
- M_atp + M_co2tot + M_nh3 ⇌ M_adp + M_cbp + M_h2o + 1.89206 M_h in the cytosol. R_CBMK, no gene assigned.
- M_amp + M_atp ⇌ 2 M_adp in the cytosol. R_ADK1, no gene assigned.
- M_amp + M_gtp ⇌ M_adp + M_gdp in the cytosol. R_ADK3, no gene assigned.
- M_adn + M_atp ⇌ M_adp + M_amp + M_h in the cytosol. R_ADNK1, no gene assigned.
- 2 M_atp + 2 M_h2o ⇌ 2 M_adp + 2 M_h + 2 M_pi in the cytosol. ARBabc*R ARBt2r rev, no gene assigned.
- 2 M_adp [cytosol] + 4 M_charge [extracellular space] + 5 M_h [extracellular space] + M_orn [cytosol] + 2 M_pi [cytosol] ⇌ 2 M_atp [cytosol] + 4 M_charge [cytosol] + 2 M_h2o [cytosol] + 3 M_h [cytosol] + M_orn [extracellular space]. ARGORNt7*R ARGabc rev, no gene assigned.
- asp-L c + M_atp + M_cbp + M_orn ⇌ M_amp + arg-L c + M_fum + 1.88946 M_h + M_pi + M_ppi in the cytosol. ARGSL*R ARGSS*R OCBT, no gene assigned.
- M_ade + M_prpp ⇌ M_amp + 0.88946 M_h + M_ppi in the cytosol. R_ADPT, no gene assigned.
- asp-L c + M_gtp + M_imp ⇌ M_amp + M_fum + M_gdp + 2 M_h + M_pi in the cytosol. ADSL1r*R ADSS, no gene assigned.
- M_amp + M_h2o ⇌ M_ade + M_r5p in the cytosol. R_AMPN, no gene assigned.
- M_ade + M_h2o + 0.779436 M_h ⇌ M_hxan + M_nh3 in the cytosol. R_ADD, no gene assigned.
- dad-2 c + M_h2o + 0.779436 M_h + M_pi ⇌ M_2dr1p + M_hxan + M_nh3 in the cytosol. DADA*R PUNP6, no gene assigned.
- M_2dr1p ⇌ M_acald + M_g3p in the cytosol. DRPA*R PPM2, no gene assigned.
- M_g3pe + 2 M_h2o + 0.02 M_peEC ⇌ M_acald + 0.02 M_agpeEC + M_glyc3p + 2.10794 M_h + 0.36 M_hdca + 0.07 M_hdcea + M_nh3 + 0.5 M_ocdcea + 0.02 M_ttdca + 0.05 M_ttdcea in the cytosol. ETHAAL*R GPDDA2*R PLIPA2, no gene assigned.
- 0.147499 M_h + thr-L c ⇌ M_acald + M_gly in the cytosol. R_THRAr, no gene assigned.
- 0.168064 M_h + ser-L c + M_thf ⇌ M_gly + M_h2o + M_mlthf in the cytosol. R_GHMT2, no gene assigned.
- M_coa + M_nad + thr-L c ⇌ M_accoa + M_gly + 0.852501 M_h + M_nadh in the cytosol. GLYATi*R THRD, no gene assigned.
- M_atp + 7 M_coa + 6 M_fad + 6 M_h2o + 6 M_nad + M_ttdca ⇌ 7 M_accoa + M_amp + 6 M_fadh2 + 0.88946 M_h + 6 M_nadh + M_ppi in the cytosol. R_FAO1, no gene assigned.
- M_atp + 8 M_coa + 7 M_fad + 7 M_h2o + M_hdca + 7 M_nad ⇌ 8 M_accoa + M_amp + 7 M_fadh2 + 0.88946 M_h + 7 M_nadh + M_ppi in the cytosol. R_FAO2, no gene assigned.
- M_accoa + M_h2o + M_malACP ⇌ M_actACP + M_co2tot + M_coa in the cytosol. R_KAS15, no gene assigned.
- 2 M_atp + M_co2tot + gln-L c + M_h2o ⇌ 2 M_adp + M_cbp + glu-L c + 3 M_h + M_pi in the cytosol. R_CBPS, no gene assigned.
- M_adp + M_aspsa + M_nadp + M_pi ⇌ asp-L c + M_atp + 0.846847 M_h + M_nadph in the cytosol. ASAD*R ASPK rev, no gene assigned.
- asn-L c + M_h2o ⇌ asp-L c + 0.107943 M_h + M_nh3 in the cytosol. R_ASNN, no gene assigned.
- asp-L c + M_atp + gln-L c + M_h2o ⇌ M_amp + asn-L c + glu-L c + 1.88946 M_h + M_ppi in the cytosol. R_ASNS1, no gene assigned.
- asp-L c + M_atp + M_nh3 ⇌ M_amp + asn-L c + 1.78152 M_h + M_ppi in the cytosol. R_ASNS2, no gene assigned.
- M_atp + gln-L c + M_h2o + M_xmp ⇌ M_amp + glu-L c + M_gmp + 2.88946 M_h + M_ppi in the cytosol. R_GMPS2, no gene assigned.
- M_h2o + M_nad ⇌ M_amp + 2 M_h + M_nmn in the cytosol. R_NADDP, no gene assigned.
- 2 M_atp + M_nh3 + M_nicrnt ⇌ M_amp + 1.67098 M_h + M_nad + 2 M_ppi in the cytosol. NADS1*R NNAT, no gene assigned.
- M_amp + M_h2o ⇌ M_adn + M_pi in the cytosol. R_NTD7, no gene assigned.
- M_adn + M_h2o + 0.892057 M_h ⇌ M_ins + M_nh3 in the cytosol. R_ADA, no gene assigned.
- M_atp + M_ins ⇌ M_adp + M_h + M_imp in the cytosol. R_INSK, no gene assigned.
- M_atp + gln-L c + M_h2o + M_utp ⇌ M_adp + M_ctp + glu-L c + M_h + M_pi in the cytosol. R_CTPS2, no gene assigned.
- M_atp + M_cmp ⇌ M_adp + M_cdp in the cytosol. R_CYTK1, no gene assigned.
- M_atp + M_dcmp ⇌ M_adp + M_dcdp in the cytosol. R_CYTK2, no gene assigned.
- M_atp + M_damp ⇌ M_adp + M_dadp in the cytosol. R_DADK, no gene assigned.
- M_atp + M_dgmp ⇌ M_adp + M_dgdp in the cytosol. R_DGK1, no gene assigned.
- 2 M_atp + M_dtmp ⇌ 2 M_adp + M_dttp in the cytosol. DTMPK*R NDPK4, no gene assigned.
- M_atp + M_duri ⇌ M_adp + M_dump + 1.19609 M_h in the cytosol. R_DURIK1, no gene assigned.
- M_atp + M_f6p ⇌ M_adp + M_fdp + 1.12566 M_h in the cytosol. FRUK*R FRUpts*R FRUpts2 rev, no gene assigned.
- M_atp + glu-L c + 0.88057 M_h + M_nadph ⇌ M_adp + M_glu5sa + M_nadp + M_pi in the cytosol. G5SD*R GLU5K, no gene assigned.
- M_adp + M_g3p + M_nad + M_pi ⇌ M_3pg + M_atp + M_h + M_nadh in the cytosol. GAPD*R PGK rev, no gene assigned.
- M_3pg ⇌ M_h2o + M_pep in the cytosol. ENO*R PGM rev, no gene assigned.
- M_h2o + M_malt ⇌ 2 glc-D c in the cytosol. AMALT1*R MLTG2, no gene assigned.
- M_malt + M_maltttr ⇌ glc-D c + M_maltpt in the cytosol. R_AMALT2, no gene assigned.
- M_malt + M_maltpt ⇌ glc-D c + M_malthx in the cytosol. R_AMALT3, no gene assigned.
- M_malt + M_malthx ⇌ glc-D c + M_malthp in the cytosol. R_AMALT4, no gene assigned.
- M_g1p + M_h2o ⇌ glc-D c + M_pi in the cytosol. R_G1PP, no gene assigned.
- M_atp + glc-D c ⇌ M_adp + M_g6p + M_h in the cytosol. R_HEX1, no gene assigned.
- M_atp + M_for + M_gar ⇌ M_adp + M_fgam + 0.860247 M_h + M_pi in the cytosol. R_GART, no gene assigned.
- M_atp + M_gmp ⇌ M_adp + M_gdp in the cytosol. R_GK1, no gene assigned.
- M_atp [cytosol] + glc-D e [extracellular space] + M_h2o [extracellular space] + 10 M_h [extracellular space] + M_q8 [cytosol] ⇌ M_6pgc [cytosol] + M_adp [cytosol] + 12 M_h [cytosol] + M_q8h2 [cytosol]. GLCDe*R GLCNt2r*R GNK, no gene assigned.
- M_6pgc ⇌ M_g3p + M_h2o + M_pyr in the cytosol. EDA*R EDD, no gene assigned.
- M_f6p ⇌ M_dha + M_g3p in the cytosol. R_F6PA, no gene assigned.
- M_dha + M_pep ⇌ M_dhap + M_pyr in the cytosol. R_DHAPT, no gene assigned.
- M_fdp + 0.125657 M_h ⇌ M_dhap + M_g3p in the cytosol. R_FBA, no gene assigned.
- M_glyc3p + M_nadp ⇌ M_dhap + M_h + M_nadph in the cytosol. R_G3PD2, no gene assigned.
- M_glyc3p + M_q8 ⇌ M_dhap + M_q8h2 in the cytosol. R_G3PD5, no gene assigned.
- M_glyc3p + M_mqn8 ⇌ M_dhap + M_mql8 in the cytosol. R_G3PD6, no gene assigned.
- M_2dmmq8 + M_glyc3p ⇌ M_2dmmql8 + M_dhap + 0.108272 M_h in the cytosol. R_G3PD7, no gene assigned.
- M_2dmmq8 + M_mql8 ⇌ M_2dmmql8 + 0.108272 M_h + M_mqn8 in the cytosol. DMSOR1*R DMSOR2 rev, no gene assigned.
- M_2dmmq8 + M_mql8 ⇌ M_2dmmql8 + 0.108272 M_h + M_mqn8 in the cytosol. DMSOR1e*R DMSOR2e rev, no gene assigned.
- M_2dmmql8 + M_fum + 0.108272 M_h ⇌ M_2dmmq8 + M_succ in the cytosol. R_FRD3, no gene assigned.
- M_2dmmq8 + M_glyclt ⇌ M_2dmmql8 + M_glx + 0.108272 M_h in the cytosol. R_GLYCTO4, no gene assigned.
- M_2dmmq8 + 0.891728 M_h + M_nadh ⇌ M_2dmmql8 + M_nad in the cytosol. R_NADH9, no gene assigned.
- M_2dmmq8 + M_mql8 ⇌ M_2dmmql8 + 0.108272 M_h + M_mqn8 in the cytosol. TMAOR1*R TMAOR2 rev, no gene assigned.
- M_2dmmq8 + M_mql8 ⇌ M_2dmmql8 + 0.108272 M_h + M_mqn8 in the cytosol. TMAOR1e*R TMAOR2e rev, no gene assigned.
- ala-D c + 0.049514 M_h + M_pydx5p ⇌ M_pyam5p + M_pyr in the cytosol. R_ALATAD2, no gene assigned.
- ala-L c + 0.049514 M_h + M_pydx5p ⇌ M_pyam5p + M_pyr in the cytosol. R_ALATAL2, no gene assigned.
- M_h2o + M_o2 + M_pyam5p ⇌ M_h2o2 + 0.157457 M_h + M_nh3 + M_pydx5p in the cytosol. R_PYAM5PO, no gene assigned.
- asp-L c + M_o2 ⇌ M_h2o2 + M_iasp in the cytosol. R_ASPO6, no gene assigned.
- 2 M_h2o2 ⇌ 2 M_h2o + M_o2 in the cytosol. R_CAT, no gene assigned.
- M_atp + M_h2o → M_adp + M_h + M_pi in the cytosol. R_ATPHYD, no gene assigned.
- 4 M_atp + 4 M_g1p + M_h2o ⇌ 4 M_adp + M_glycogen + 3.55784 M_h + 4 M_ppi in the cytosol. GLCS1*R GLGC, no gene assigned.
- M_atp + glu-L c + M_nh3 ⇌ M_adp + gln-L c + 0.892057 M_h + M_pi in the cytosol. R_GLNS, no gene assigned.
- 2 M_atp [cytosol] + M_charge [extracellular space] + glu-L e [extracellular space] + 2 M_h2o [cytosol] + 2 M_h [extracellular space] ⇌ 2 M_adp [cytosol] + M_charge [cytosol] + glu-L c [cytosol] + 4 M_h [cytosol] + 2 M_pi [cytosol]. R_GLUabc, no gene assigned.
- M_atp + 2 M_glx + glyc-R c + M_h2o ⇌ M_2h3oppan + M_3pg + M_adp + M_co2tot + M_h in the cytosol. GLXCL*R GLYCK, no gene assigned.
- M_hpyr ⇌ M_2h3oppan in the cytosol. R_HPYRI, no gene assigned.
- M_2h3oppan + M_h + M_nadh ⇌ glyc-R c + M_nad in the cytosol. R_TRSAR, no gene assigned.
- M_h + M_hpyr + M_nadh ⇌ glyc-R c + M_nad in the cytosol. R_HPYRRx, no gene assigned.
- M_h + M_hpyr + M_nadph ⇌ glyc-R c + M_nadp in the cytosol. R_HPYRRy, no gene assigned.
- M_nad + M_nadph ⇌ M_nadh + M_nadp in the cytosol. BETALDHx*R BETALDHy rev, no gene assigned.
- M_nadh + M_nadp ⇌ M_nad + M_nadph in the cytosol. BSORx*R BSORy rev, no gene assigned.
- M_25dkglcn + M_h + M_nadh ⇌ M_5dglcn + M_nad in the cytosol. R_DKGLCNR2x, no gene assigned.
- M_25dkglcn + M_h + M_nadph ⇌ M_5dglcn + M_nadp in the cytosol. R_DKGLCNR2y, no gene assigned.
- M_25dkglcn + M_h + M_nadph ⇌ M_2dhguln + M_nadp in the cytosol. R_DKGLCNR1, no gene assigned.
- M_g6p + M_h2o + M_nadp ⇌ M_6pgc + 2 M_h + M_nadph in the cytosol. G6PDH2r*R PGL, no gene assigned.
- M_6pgc + M_h2o + M_nadp ⇌ M_co2tot + M_h + M_nadph + ru5p-D c in the cytosol. R_GND, no gene assigned.
- M_gly + M_h2o + M_nad + M_thf ⇌ M_co2tot + 1.10794 M_h + M_mlthf + M_nadh + M_nh3 in the cytosol. R_GLYCL, no gene assigned.
- M_h2o + M_malACP ⇌ M_acACP + M_co2tot in the cytosol. R_MACPD, no gene assigned.
- M_h2o + mal-L c + M_nad ⇌ M_co2tot + M_h + M_nadh + M_pyr in the cytosol. R_ME1, no gene assigned.
- M_h2o + mal-L c + M_nadp ⇌ M_co2tot + M_h + M_nadph + M_pyr in the cytosol. R_ME2, no gene assigned.
- M_h2o + M_succoa ⇌ M_co2tot + M_ppcoa in the cytosol. MMCD*R MME*R MMM2, no gene assigned.
- M_h2o + M_orn ⇌ M_co2tot + M_ptrc in the cytosol. R_ORNDC, no gene assigned.
- M_coa + M_h2o + M_nad + M_pyr ⇌ M_accoa + M_co2tot + M_h + M_nadh in the cytosol. R_PDH, no gene assigned.
- M_accoa + M_glx + M_h2o ⇌ M_coa + M_h + mal-L c in the cytosol. R_MALS, no gene assigned.
- M_h2o + M_oaa + M_ppcoa ⇌ M_coa + M_h + M_pyr + M_succ in the cytosol. MCITD*R MCITL2*R MCITS*R MICITD, no gene assigned.
- M_2obut + M_coa ⇌ M_for + M_ppcoa in the cytosol. R_OBTFL, no gene assigned.
- M_dkmpp + M_h2o + M_o2 ⇌ M_2kmb + M_for + 2 M_h + M_pi in the cytosol. R_DKMPPD, no gene assigned.
- M_dkmpp + 3 M_h2o ⇌ M_2kmb + M_for + 6 M_h + M_pi in the cytosol. R_DKMPPD2, no gene assigned.
- M_10fthf + M_h2o ⇌ M_for + M_h + M_thf in the cytosol. R_FTHFD, no gene assigned.
- M_coa + M_pyr ⇌ M_accoa + M_for in the cytosol. R_PFL, no gene assigned.
- asp-L c + M_cbp + M_h → dhor-S c + M_h2o + M_pi in the cytosol. ASPCT*R DHORTS rev, no gene assigned.
- dhor-S c + M_q8 ⇌ M_orot + M_q8h2 in the cytosol. R_DHORD2, no gene assigned.
- dhor-S c + M_mqn8 ⇌ M_mql8 + M_orot in the cytosol. R_DHORD5, no gene assigned.
- asp-L c + M_mqn8 ⇌ M_iasp + M_mql8 in the cytosol. R_ASPO4, no gene assigned.
- asp-L c + M_q8 ⇌ M_iasp + M_q8h2 in the cytosol. R_ASPO3, no gene assigned.
- asp-L c + M_fum ⇌ M_iasp + M_succ in the cytosol. R_ASPO5, no gene assigned.
- M_fum + M_mql8 ⇌ M_mqn8 + M_succ in the cytosol. R_FRD2, no gene assigned.
- 2 M_charge [cytosol] + M_for [extracellular space] + M_h2o [extracellular space] + 2 M_h [cytosol] + M_mqn8 [cytosol] ⇌ 2 M_charge [extracellular space] + M_co2tot [extracellular space] + 2 M_h [extracellular space] + M_mql8 [cytosol]. R_FDH3, no gene assigned.
- 2 M_charge [cytosol] + M_for [extracellular space] + M_h2o [extracellular space] + 2 M_h [cytosol] + M_q8 [cytosol] ⇌ 2 M_charge [extracellular space] + M_co2tot [extracellular space] + 2 M_h [extracellular space] + M_q8h2 [cytosol]. R_FDH2, no gene assigned.
- 2 M_atp [cytosol] + M_charge [extracellular space] + 2 M_h2o [cytosol] + 2.88788 M_h [extracellular space] + M_pi [extracellular space] ⇌ 2 M_adp [cytosol] + M_charge [cytosol] + 5 M_h [cytosol] + 3 M_pi [cytosol]. GLYC3Pabc*R GLYC3Pt6 rev, no gene assigned.
- M_atp + M_glyc ⇌ M_adp + M_glyc3p + M_h in the cytosol. R_GLYK, no gene assigned.
- M_atp + M_gsn ⇌ M_adp + M_gmp + M_h in the cytosol. R_GSNK, no gene assigned.
- M_atp + M_h2o ⇌ M_adp + M_h + M_pi in the cytosol. GSPMDA*R GSPMDS, no gene assigned.
- M_atp + M_h2o + hom-L c ⇌ M_adp + 1.03923 M_h + M_pi + thr-L c in the cytosol. HSK*R THRS, no gene assigned.
- M_atp + M_h2o ⇌ M_adp + 1 M_h + M_pi in the cytosol. HYPOE*R PYDAMK, no gene assigned.
- M_atp + M_nad ⇌ M_adp + M_h + M_nadp in the cytosol. R_NADK, no gene assigned.
- M_atp + 2 M_h2o + M_ncam + M_prpp ⇌ M_adp + 0.120403 M_h + M_nh3 + M_nicrnt + M_pi + M_ppi in the cytosol. NAMNPP*R NNAM, no gene assigned.
- M_atp + M_gdp ⇌ M_adp + M_gtp in the cytosol. R_NDPK1, no gene assigned.
- M_atp + M_udp ⇌ M_adp + M_utp in the cytosol. R_NDPK2, no gene assigned.
- M_atp + M_cdp ⇌ M_adp + M_ctp in the cytosol. R_NDPK3, no gene assigned.
- M_atp + M_dgdp ⇌ M_adp + M_dgtp in the cytosol. R_NDPK5, no gene assigned.
- M_atp + M_dudp ⇌ M_adp + M_dutp in the cytosol. R_NDPK6, no gene assigned.
- M_atp + M_dcdp ⇌ M_adp + M_dctp in the cytosol. R_NDPK7, no gene assigned.
- M_atp + M_dadp ⇌ M_adp + M_datp in the cytosol. R_NDPK8, no gene assigned.
- M_atp + M_h2o ⇌ M_adp + M_h + M_pi in the cytosol. NTD5*R TMDK1, no gene assigned.
- 2 M_atp [cytosol] + 2 M_charge [cytosol] + 2 M_h2o [cytosol] + M_h [cytosol] + M_orn [extracellular space] ⇌ 2 M_adp [cytosol] + 2 M_charge [extracellular space] + 3 M_h [extracellular space] + M_orn [cytosol] + 2 M_pi [cytosol]. R_ORNabc, no gene assigned.
- M_atp + M_h2o ⇌ M_adp + 1 M_h + M_pi in the cytosol. PDXPP*R PYDXNK, no gene assigned.
- M_atp + M_f6p ⇌ M_adp + M_fdp + 1.12566 M_h in the cytosol. R_PFK, no gene assigned.
- 2 M_atp [cytosol] + 3 M_charge [cytosol] + 2 M_h2o [cytosol] + M_pi [extracellular space] ⇌ 2 M_adp [cytosol] + 3 M_charge [extracellular space] + M_h [cytosol] + 1.11212 M_h [extracellular space] + 3 M_pi [cytosol]. R_PIabc, no gene assigned.
- M_adp + M_pi + M_ppcoa ⇌ M_atp + M_coa + M_ppa in the cytosol. PPAKr*R PTA2, no gene assigned.
- M_atp + 0.11054 M_h + M_nmn ⇌ M_nad + M_ppi in the cytosol. R_NMNAT, no gene assigned.
- M_glyc + M_nad ⇌ M_dha + M_h + M_nadh in the cytosol. R_GLYCDx, no gene assigned.
- asp-L c ⇌ M_fum + 0.107943 M_h + M_nh3 in the cytosol. R_ASPT, no gene assigned.
- M_q8 + M_succ ⇌ M_fum + M_q8h2 in the cytosol. R_SUCD, no gene assigned.
- M_fum + M_h2o ⇌ mal-L c in the cytosol. R_fum, no gene assigned.
- mal-L c + M_nad ⇌ M_h + M_nadh + M_oaa in the cytosol. R_MDH, no gene assigned.
- 0.02 M_cdpdag1 + M_h2o ⇌ M_cmp + 2 M_h + 0.02 M_paEC in the cytosol. R_CDAPPAEC, no gene assigned.
- M_cmp + 2 M_h2o + 0.892057 M_h ⇌ M_nh3 + M_r5p + M_ura in the cytosol. CMPN*R CSND, no gene assigned.
- ala-D c + M_fad + M_h2o + 0.892057 M_h ⇌ M_fadh2 + M_nh3 + M_pyr in the cytosol. R_DAAD, no gene assigned.
- M_fad + pro-L c ⇌ M_1pyr5c + M_fadh2 in the cytosol. R_PROD2, no gene assigned.
- M_glu5sa ⇌ M_1pyr5c + M_h2o + 0.88057 M_h in the cytosol. R_G5SADs, no gene assigned.
- M_1pyr5c + 2 M_h2o + M_nad ⇌ glu-L c + M_h + M_nadh in the cytosol. R_P5CD, no gene assigned.
- M_akg + ala-L c ⇌ glu-L c + M_pyr in the cytosol. R_ALATAL, no gene assigned.
- M_akg + asp-L c ⇌ glu-L c + M_oaa in the cytosol. R_ASPTA, no gene assigned.
- M_f6p + gln-L c ⇌ M_gam6p + glu-L c + 0.64965 M_h in the cytosol. R_GF6PTA, no gene assigned.
- M_gam6p + M_h2o + 0.541707 M_h ⇌ M_f6p + M_nh3 in the cytosol. R_G6PDA, no gene assigned.
- M_fdp + M_h2o + 0.125657 M_h ⇌ M_f6p + M_pi in the cytosol. R_FBP, no gene assigned.
- M_g6p ⇌ M_f6p in the cytosol. R_PGI, no gene assigned.
- M_g3p + M_s7p ⇌ M_e4p + M_f6p in the cytosol. R_TALA, no gene assigned.
- M_e4p + xu5p-D c ⇌ M_f6p + M_g3p in the cytosol. R_TKT2, no gene assigned.
- M_r5p + xu5p-D c ⇌ M_g3p + M_s7p in the cytosol. R_TKT1, no gene assigned.
- M_dhap ⇌ M_g3p in the cytosol. R_TPI, no gene assigned.
- M_3ig3p + 0.168064 M_h + ser-L c ⇌ M_g3p + M_h2o + trp-L c in the cytosol. R_TRPS1, no gene assigned.
- M_3ig3p ⇌ M_g3p + M_indole in the cytosol. R_TRPS3, no gene assigned.
- M_h2o + trp-L c ⇌ 0.107943 M_h + M_indole + M_nh3 + M_pyr in the cytosol. R_TRPAS2, no gene assigned.
- M_cytd + M_gtp ⇌ M_cmp + M_gdp + M_h in the cytosol. R_CYTDK2, no gene assigned.
- M_cmp + M_h2o ⇌ M_cytd + M_pi in the cytosol. R_NTD4, no gene assigned.
- M_cytd + M_h2o + 0.0586234 M_h ⇌ M_nh3 + M_uri in the cytosol. R_cytd, no gene assigned.
- M_dctp + M_h2o ⇌ M_dutp + 0.107943 M_h + M_nh3 in the cytosol. R_DCTPD, no gene assigned.
- M_dutp + M_h2o ⇌ M_dump + 1.88946 M_h + M_ppi in the cytosol. R_DUTPDP, no gene assigned.
- M_dump + M_h2o + 0.196085 M_h ⇌ M_duri + M_pi in the cytosol. R_NTD1, no gene assigned.
- M_dcmp + 2 M_h2o + 0.088142 M_h ⇌ M_duri + M_nh3 + M_pi in the cytosol. DCYTD*R NTD3, no gene assigned.
- M_duri + 0.803915 M_h + M_pi ⇌ M_2dr1p + M_ura in the cytosol. R_DURIPP, no gene assigned.
- dad-2 c + M_pi ⇌ M_2dr1p + M_ade in the cytosol. R_PUNP2, no gene assigned.
- M_dgsn + M_pi ⇌ M_2dr1p + M_gua in the cytosol. R_PUNP4, no gene assigned.
- M_gua + M_h2o + 0.668534 M_h ⇌ M_nh3 + M_xan in the cytosol. R_GUAD, no gene assigned.
- glu-L c + M_h2o + M_nadp ⇌ M_akg + 1.10794 M_h + M_nadph + M_nh3 in the cytosol. R_GLUDy, no gene assigned.
- M_akg + gln-L c + M_h + M_nadph ⇌ 2 glu-L c + M_nadp in the cytosol. R_GLUSy, no gene assigned.
- gln-L c + M_h2o ⇌ glu-L c + 0.107943 M_h + M_nh3 in the cytosol. R_GLUN, no gene assigned.
- M_akg + M_orn ⇌ M_glu5sa + glu-L c + 0.11943 M_h in the cytosol. R_ORNTA, no gene assigned.
- M_3pg + glu-L c + M_h2o + M_nad ⇌ M_akg + 1.16806 M_h + M_nadh + M_pi + ser-L c in the cytosol. PGCD*R PSERT*R PSPL, no gene assigned.
- M_akg + M_coa + M_h2o + M_nad ⇌ M_co2tot + M_h + M_nadh + M_succoa in the cytosol. R_TESTAKGDH, no gene assigned.
- M_co2tot + M_pep ⇌ M_oaa + M_pi in the cytosol. R_PPC, no gene assigned.
- mal-L c + M_q8 ⇌ M_oaa + M_q8h2 in the cytosol. R_MDH2, no gene assigned.
- mal-L c + M_mqn8 ⇌ M_mql8 + M_oaa in the cytosol. R_MDH3, no gene assigned.
- M_glyclt + M_mqn8 ⇌ M_glx + M_mql8 in the cytosol. R_GLYCTO3, no gene assigned.
- M_glx + M_h + M_nadh ⇌ M_glyclt + M_nad in the cytosol. R_GLYCLTDx, no gene assigned.
- M_glx + M_h + M_nadph ⇌ M_glyclt + M_nadp in the cytosol. R_GLYCLTDy, no gene assigned.
- M_glyclt + M_q8 ⇌ M_glx + M_q8h2 in the cytosol. R_GLYCTO2, no gene assigned.
- M_icit ⇌ M_glx + M_succ in the cytosol. R_ICL, no gene assigned.
- M_ppcoa + M_succ ⇌ M_ppa + M_succoa in the cytosol. R_PPCSCT, no gene assigned.
- M_atp + M_coa + M_succ ⇌ M_adp + M_pi + M_succoa in the cytosol. R_SUCOAS, no gene assigned.
- M_atp + M_h2o + M_oaa ⇌ M_adp + M_co2tot + M_h + M_pep in the cytosol. R_PPCK, no gene assigned.
- 2 M_atp [cytosol] + M_charge [extracellular space] + 2 M_h2o [cytosol] + M_h [extracellular space] + pro-L e [extracellular space] ⇌ 2 M_adp [cytosol] + M_charge [cytosol] + 3 M_h [cytosol] + 2 M_pi [cytosol] + pro-L c [cytosol]. R_PROabc, no gene assigned.
- 2 M_atp [cytosol] + 2 M_charge [cytosol] + 2 M_h2o [cytosol] + 2 M_h [cytosol] + M_ptrc [extracellular space] ⇌ 2 M_adp [cytosol] + 2 M_charge [extracellular space] + 4 M_h [extracellular space] + 2 M_pi [cytosol] + M_ptrc [cytosol]. R_PTRCabc, no gene assigned.
- M_atp + M_h2o ⇌ M_adp + 1 M_h + M_pi in the cytosol. PYDXK*R PYDXPP, no gene assigned.
- M_adp + M_h + M_pep ⇌ M_atp + M_pyr in the cytosol. R_PYK, no gene assigned.
- M_atp + M_h2o ⇌ M_amp + 1.88946 M_h + M_ppi in the cytosol. R_NTPP6, no gene assigned.
- M_atp + M_h2o + M_pyr ⇌ M_amp + 2 M_h + M_pep + M_pi in the cytosol. R_PPS, no gene assigned.
- M_atp + M_r5p ⇌ M_amp + M_h + M_prpp in the cytosol. R_PRPPS, no gene assigned.
- M_ctp + 0.11054 M_h + 0.02 M_paEC ⇌ 0.02 M_cdpdag1 + M_ppi in the cytosol. R_DASYNEC, no gene assigned.
- 0.02 M_cdpdag1 + M_glyc3p + M_h2o ⇌ M_cmp + 0.02 M_pgEC + M_pi in the cytosol. PGPPEC*R PGSAEC, no gene assigned.
- M_ctp + M_h2o ⇌ M_cmp + 1.88946 M_h + M_ppi in the cytosol. R_NTPP4, no gene assigned.
- 0.02 M_cdpdag1 + 0.168064 M_h + ser-L c ⇌ M_cmp + 0.02 M_psEC in the cytosol. R_PSSAEC, no gene assigned.
- M_h2o + M_h + 0.02 M_psEC ⇌ M_co2tot + 0.02 M_peEC in the cytosol. R_PSDEC, no gene assigned.
- M_g1p + 0.11054 M_h + M_utp ⇌ M_ppi + M_udpg in the cytosol. R_GALU, no gene assigned.
- M_gua + M_prpp ⇌ M_gmp + 0.88946 M_h + M_ppi in the cytosol. R_GUAPRT, no gene assigned.
- M_gmp + 1.89206 M_h + M_nadph ⇌ M_imp + M_nadp + M_nh3 in the cytosol. R_GMPR, no gene assigned.
- M_hxan + M_prpp ⇌ 0.776839 M_h + M_imp + M_ppi in the cytosol. R_HXPRT, no gene assigned.
- M_10fthf + M_gar ⇌ M_fgam + 0.860247 M_h + M_thf in the cytosol. R_GARFT, no gene assigned.
- M_dhap + M_h2o ⇌ M_h + lac-D c + M_pi in the cytosol. GLYOX*R LGTHL*R MGSA, no gene assigned.
- M_g3pg + 2 M_h2o + 0.02 M_pgEC ⇌ 0.02 M_agpgEC + M_glyc3p + M_glyc + 2 M_h + 0.36 M_hdca + 0.07 M_hdcea + 0.5 M_ocdcea + 0.02 M_ttdca + 0.05 M_ttdcea in the cytosol. GPDDA4*R PLIPA1, no gene assigned.
- 0.02 M_agpgEC + M_h2o ⇌ M_g3pg + 2.66454e-15 M_h + 0.36 M_hdca + 0.07 M_hdcea + 0.5 M_ocdcea + 0.02 M_ttdca + 0.05 M_ttdcea in the cytosol. R_LPLIPA1, no gene assigned.
- 0.02 M_agpgEC + M_h + 0.02 M_pgEC ⇌ 0.02 M_apgEC + M_g3pg in the cytosol. R_LPLIPA6, no gene assigned.
- 0.02 M_apgEC + M_h2o ⇌ 1 M_h + 0.36 M_hdca + 0.07 M_hdcea + 0.5 M_ocdcea + 0.02 M_pgEC + 0.02 M_ttdca + 0.05 M_ttdcea in the cytosol. LPLIPA3*R LPLIPA5 rev, no gene assigned.
- hom-L c + M_nadp ⇌ M_aspsa + 1.04488 M_h + M_nadph in the cytosol. R_HSDy, no gene assigned.
- M_h2o + M_imp + M_nad ⇌ M_h + M_nadh + M_xmp in the cytosol. R_IMPD, no gene assigned.
- lac-D c + M_nad ⇌ M_h + M_nadh + M_pyr in the cytosol. R_LDHD, no gene assigned.
- 0.02 M_agpeEC + M_h2o ⇌ M_g3pe + M_h + 0.36 M_hdca + 0.07 M_hdcea + 0.5 M_ocdcea + 0.02 M_ttdca + 0.05 M_ttdcea in the cytosol. R_LPLIPA2, no gene assigned.
- 0.02 M_agpeEC + 0.02 M_pgEC ⇌ 0.02 M_apgEC + M_g3pe + 1.42109e-14 M_h in the cytosol. R_LPLIPA4, no gene assigned.
- M_h2o + M_mlthf + M_nadp ⇌ M_10fthf + M_h + M_nadph in the cytosol. MTHFC*R MTHFD, no gene assigned.
- M_h + M_mqn8 + M_nadh ⇌ M_mql8 + M_nad in the cytosol. R_NADH10, no gene assigned.
- M_mql8 + M_q8 ⇌ M_mqn8 + M_q8h2 in the cytosol. L-LACD2*R L-LACD3 rev, no gene assigned.
- M_mqn8 + M_q8h2 ⇌ M_mql8 + M_q8 in the cytosol. NO3R1*R NO3R2 rev, no gene assigned.
- lac-D c + M_q8 ⇌ M_pyr + M_q8h2 in the cytosol. R_LDHD2, no gene assigned.
- 0.0601212 M_h + ser-L c ⇌ M_nh3 + M_pyr in the cytosol. R_SERDL, no gene assigned.
- M_h2o + M_nmn ⇌ 0.107943 M_h + M_nh3 + M_nicrnt in the cytosol. R_NMNDA, no gene assigned.
- M_h + M_nadh + M_q8 ⇌ M_nad + M_q8h2 in the cytosol. R_NADH5, no gene assigned.
- M_h2o + M_nadp ⇌ M_nad + M_pi in the cytosol. R_NADPPPS, no gene assigned.
- M_h2o + M_nad + M_sucsal ⇌ 2 M_h + M_nadh + M_succ in the cytosol. R_SSALx, no gene assigned.
- M_h2o + M_nmn ⇌ 1.877 M_h + M_ncam + M_r5p in the cytosol. R_NMNN, no gene assigned.
- M_h2o + M_xmp ⇌ 0.223524 M_h + M_r1p + M_xan in the cytosol. NTD10*R PUNP7, no gene assigned.
- M_h2o + 0.166566 M_h + M_ump ⇌ M_pi + M_uri in the cytosol. R_NTD2, no gene assigned.
- M_glycogen + 4 M_pi ⇌ 4 M_g1p + M_h2o in the cytosol. R_GLCP, no gene assigned.
- M_maltpt + M_pi ⇌ M_g1p + M_maltttr in the cytosol. R_MLTP1, no gene assigned.
- M_malthx + M_pi ⇌ M_g1p + M_maltpt in the cytosol. R_MLTP2, no gene assigned.
- M_malthp + M_pi ⇌ M_g1p + M_malthx in the cytosol. R_MLTP3, no gene assigned.
- M_g1p ⇌ M_g6p in the cytosol. R_PGMT, no gene assigned.
- M_h2o + M_tre6p ⇌ M_g6p + glc-D c in the cytosol. R_TRE6PH, no gene assigned.
- M_g6p + M_udpg ⇌ M_h + M_tre6p + M_udp in the cytosol. R_TRE6PS, no gene assigned.
- M_dgtp + M_h2o ⇌ M_dgmp + 1.88946 M_h + M_ppi in the cytosol. R_NTPP1, no gene assigned.
- M_dgmp + M_h2o ⇌ M_dgsn + M_pi in the cytosol. R_NTD8, no gene assigned.
- M_dgtp + M_gsn ⇌ M_dgsn + M_gtp in the cytosol. NTPTP1*R NTPTP2 rev, no gene assigned.
- M_gtp + M_h2o ⇌ M_gmp + 1.88946 M_h + M_ppi in the cytosol. R_NTPP2, no gene assigned.
- M_gmp + M_h2o ⇌ M_gsn + M_pi in the cytosol. R_NTD9, no gene assigned.
- M_gsn + M_pi ⇌ M_gua + M_r1p in the cytosol. R_PUNP3, no gene assigned.
- M_r1p ⇌ M_r5p in the cytosol. R_PPM, no gene assigned.
- M_r5p ⇌ ru5p-D c in the cytosol. R_RPI, no gene assigned.
- ru5p-D c ⇌ xu5p-D c in the cytosol. R_RPE, no gene assigned.
- M_adn + M_pi ⇌ M_ade + M_r1p in the cytosol. R_PUNP1, no gene assigned.
- M_ins + M_pi ⇌ 0.112621 M_h + M_hxan + M_r1p in the cytosol. R_PUNP5, no gene assigned.
- M_dctp + M_h2o ⇌ M_dcmp + 1.88946 M_h + M_ppi in the cytosol. R_NTPP3, no gene assigned.
- M_datp + M_h2o ⇌ M_damp + 1.88946 M_h + M_ppi in the cytosol. R_NTPP5, no gene assigned.
- M_damp + M_h2o ⇌ dad-2 c + M_pi in the cytosol. R_NTD6, no gene assigned.
- M_h2o + M_imp ⇌ M_ins + M_pi in the cytosol. R_NTD11, no gene assigned.
- M_h2o + 2 M_h + 0.02 M_paEC ⇌ 0.02 M_12dgrEC + M_pi in the cytosol. R_PAPAEC, no gene assigned.
- 0.833434 M_h + M_pi + M_uri ⇌ M_r1p + M_ura in the cytosol. R_PYNP2r, no gene assigned.
- M_prpp + M_ura ⇌ 1.88946 M_h + M_ppi + M_ump in the cytosol. R_UPPRT, no gene assigned.
- M_dttp + M_h2o ⇌ M_dtmp + 1.88946 M_h + M_ppi in the cytosol. R_NTPP7, no gene assigned.
- M_h2o + M_utp ⇌ 1.88946 M_h + M_ppi + M_ump in the cytosol. R_NTPP8, no gene assigned.
- M_1pyr5c + 2 M_h + M_nadph ⇌ M_nadp + pro-L c in the cytosol. R_P5CR, no gene assigned.
- M_h2o + M_nadp + M_sucsal ⇌ 2 M_h + M_nadph + M_succ in the cytosol. R_SSALy, no gene assigned.
- M_adp + M_trdrd ⇌ M_dadp + M_h2o + 0.437186 M_h + M_trdox in the cytosol. R_RNDR1, no gene assigned.
- M_h2o + M_maltpt ⇌ glc-D c + M_maltttr in the cytosol. R_MLTG3, no gene assigned.
- M_h2o + M_malthx ⇌ glc-D c + M_maltpt in the cytosol. R_MLTG4, no gene assigned.
- M_h2o + M_malthp ⇌ glc-D c + M_malthx in the cytosol. R_MLTG5, no gene assigned.
- 2 M_h2o + M_tre6p ⇌ 2 glc-D c + M_pi in the cytosol. TRE6PP*R TREH, no gene assigned.
- 2 M_atp [cytosol] + 6 M_charge [cytosol] + 2 M_h2o [cytosol] + 2 M_h [cytosol] + M_succ [extracellular space] ⇌ 2 M_adp [cytosol] + 6 M_charge [extracellular space] + 4 M_h [extracellular space] + 2 M_pi [cytosol] + M_succ [cytosol]. R_SUCCabc, no gene assigned.
- 2 M_atp [cytosol] + M_charge [extracellular space] + 2 M_h2o [cytosol] + M_h [extracellular space] + thr-L e [extracellular space] ⇌ 2 M_adp [cytosol] + M_charge [cytosol] + 3.1475 M_h [cytosol] + 2 M_pi [cytosol] + thr-L c [cytosol]. R_THRabc, no gene assigned.
- M_atp + M_ump ⇌ M_adp + M_udp in the cytosol. R_UMPK, no gene assigned.
- M_atp + M_dump ⇌ M_adp + M_dudp in the cytosol. R_URIDK2r, no gene assigned.
- 2 M_atp + 2 M_h2o ⇌ 2 M_adp + 2 M_h + 2 M_pi in the cytosol. XYLabc*R XYLt2 rev, no gene assigned.
- M_gdp + M_trdrd ⇌ M_dgdp + M_h2o + 0.437186 M_h + M_trdox in the cytosol. R_RNDR2, no gene assigned.
- M_cdp + M_trdrd ⇌ M_dcdp + M_h2o + 0.437186 M_h + M_trdox in the cytosol. R_RNDR3, no gene assigned.
- M_trdrd + M_udp ⇌ M_dudp + M_h2o + 0.437186 M_h + M_trdox in the cytosol. R_RNDR4, no gene assigned.
- M_atp + M_trdrd ⇌ M_datp + M_h2o + 0.437186 M_h + M_trdox in the cytosol. R_RNTR1, no gene assigned.
- M_gtp + M_trdrd ⇌ M_dgtp + M_h2o + 0.437186 M_h + M_trdox in the cytosol. R_RNTR2, no gene assigned.
- M_ctp + M_trdrd ⇌ M_dctp + M_h2o + 0.437186 M_h + M_trdox in the cytosol. R_RNTR3, no gene assigned.
- M_trdrd + M_utp ⇌ M_dutp + M_h2o + 0.437186 M_h + M_trdox in the cytosol. R_RNTR4, no gene assigned.
- cys-L c + M_h2o ⇌ M_h2s + 0.973825 M_h + M_nh3 + M_pyr in the cytosol. R_TRPAS1, no gene assigned.
- 0.0395559 M_h + thr-L c ⇌ M_2obut + M_nh3 in the cytosol. R_THRDL, no gene assigned.
- 1.43719 M_h + M_nadph + M_trdox ⇌ M_nadp + M_trdrd in the cytosol. R_TRDR, no gene assigned.
- M_nad + M_nadph ⇌ M_nadh + M_nadp in the cytosol. R_TESTNADTRHD, no gene assigned.
- 0.168064 M_h + M_indole + ser-L c ⇌ M_h2o + trp-L c in the cytosol. R_TRPS2, no gene assigned.
- M_h2o + M_ppi ⇌ 0.11054 M_h + 2 M_pi in the cytosol. R_ppa, no gene assigned.
- M_gtp + M_uri ⇌ M_gdp + 1.16657 M_h + M_ump in the cytosol. R_URIK2, no gene assigned.
- M_prpp + M_xan ⇌ 0.665936 M_h + M_ppi + M_xmp in the cytosol. R_XPPT, no gene assigned.
- M_3mob + ala-L c ⇌ M_pyr + val-L c in the cytosol. R_VPAMT, no gene assigned.
- M_akg + val-L c ⇌ M_3mob + glu-L c in the cytosol. R_VALTA, no gene assigned.
- ext_1 ⇌ ext_2 in the ext. DMPPS*R IPDDIi rev*R IPDPS rev, no gene assigned.